Leptolyngbya_sp.O-77 (paromita98/RECONSTRUCTION-OF-GENOME-SCALE-METABOLIC-MODEL): heme b biosynthesis I (aerobic)
Organism: an organism or community that the file does not name
7 reactions and 3 genes.

reaction | equation | compartment | EC | gene rule | PMID
rxn02288_c0: Uroporphyrinogen-III carboxy-lyase | 4 H+ + UroporphyrinogenIII => 4 CO2 + CoproporphyrinogenIII | cytosol | 4.1.1.37 | NZ_AP017367_1_4700643_4699639 | -
rxn02303_c0: Coproporphyrinogen:oxygen oxidoreductase(decarboxylating) | 2 H+ + O2 + CoproporphyrinogenIII => 2 H2O + 2 CO2 + ProtoporphyrinogenIX | cytosol | 1.3.3.3 | NZ_AP017367_1_1758722_1759717 | -
rxn02304_c0: Protoporphyrinogen-IX:oxygen oxidoreductase | 3 O2 + 2 ProtoporphyrinogenIX => 6 H2O + 2 Protoporphyrin | cytosol | 1.3.3.4 | NZ_AP017367_1_3867173_3866631 | -
rxn09179_c0: protoporphyrinogen oxidase (aerobic) | 1.5 O2 + ProtoporphyrinogenIX => 3 H2O + Protoporphyrin | cytosol | 1.3.3.4 | NZ_AP017367_1_3867173_3866631 | -
rxn09180_c0: protoporphyrinogen oxidase (anaerobic) | 3 Fumarate + ProtoporphyrinogenIX => 3 Succinate + Protoporphyrin | cytosol | 1.3.3.4 | NZ_AP017367_1_3867173_3866631 | -
rxn12220_c0: coproporphyrinogen oxidase | 2 H+ + 2 O2 + CoproporphyrinogenIII => 2 CO2 + 2 H2O2 + ProtoporphyrinogenIX | cytosol | 1.3.3.3 | NZ_AP017367_1_1758722_1759717 | -
rxn03384_c0: Uroporphyrinogen I carboxy-lyase | 4 H+ + UroporphyrinogenI => 4 CO2 + CoproporphyrinogenI | cytosol | 4.1.1.37 | NZ_AP017367_1_4700643_4699639 | -